One subsystem of Path2Models BMID000000141002, a genome-scale metabolic model of Mycoplasma hyorhinis (strain HUB-1): 1 reaction and 2 genes.
The model assigns no subsystems; reactions are grouped by the KEGG pathway of their KEGG reaction, so a group may be only a fragment of its pathway. Arrows are two-way because the pipeline did not curate directions.

1. D-glyceraldehyde-3-phosphate aldose-ketose-isomerase, EC 5.3.1.1
   glycerone phosphate <-> D-glyceraldehyde 3-phosphate  (intracellular)
   Genes: MHR_0156 or MetaCyc_GHIP_161_MONOMER

Subsystem: Inositol phosphate metabolism